# Oxidative Phosphorylation (SMP0440821)

Organism: Escherichia coli O127:H6 str. E2348/69
Category: Metabolite Pathway / Metabolic
Propagated by homology from SMP0000936

## Summary
The process of oxidative phosphorylation involves multiple interactions of ubiquinone with succinic acid, resulting in a fumaric acid and ubiquinol. Ubiquinone interacts with succinic acid through a succinate:quinone oxidoreductase resulting in a fumaric acid an ubiquinol. This enzyme has various cofactors, ferroheme b, 2FE-2S, FAD, and 3Fe-4S iron-sulfur cluster. Then 2 ubiquinol interact with oxygen and 4 hydrogen ion through a cytochrome bd-I terminal oxidase resulting in a 4 hydrogen ion transferred into the periplasmic space, 2 water returned into the cytoplasm and 2 ubiquinone, which stay in the inner membrane. The ubiquinone interacts with succinic acid through a succinate:quinone oxidoreductase resulting in a fumaric acid an ubiquinol. Then 2 ubiquinol interacts with oxygen and 4 hydrogen ion through a cytochrome bd-II terminal oxidase resulting in a 4 hydrogen ion transferred into the periplasmic space, 2 water returned into the cytoplasm and 2 ubiquinone, which stay in the inner membrane. The ubiquinone interacts with succinic acid through a succinate:quinone oxidoreductase resulting in a fumaric acid an ubiquinol. The 2 ubiquinol interact with oxygen and 8 hydrogen ion through a cytochrome bo terminal oxidase resulting in a 8 hydrogen ion transferred into the periplasmic space, 2 water returned into the cytoplasm and 2 ubiquinone, which stays in the inner membrane. The ubiquinone then interacts with 5 hydrogen ion through a NADH dependent ubiquinone oxidoreductase I resulting in NAD, hydrogen ion released into the periplasmic space and an ubiquinol. The ubiquinol is then processed reacting with oxygen, and 4 hydrogen through a ion cytochrome bd-I terminal oxidase resulting in 4 hydrogen ions released into the periplasmic space, 2 water molecules into the cytoplasm and 2 ubiquinones. The ubiquinone then interacts with 5 hydrogen ion through a NADH dependent ubiquinone oxidoreductase I resulting in NAD, hydrogen ion released into the periplasmic space and an ubiquinol. The 2 ubiquinol interact with oxygen and 8 hydrogen ion through a cytochrome bo terminal oxidase resulting in a 8 hydrogen ion transferred into the periplasmic space, 2 water returned into the cytoplasm and 2 ubiquinone, which stays in the inner membrane.

## References
PMID 6383359, PMID 8905232, PMID 9278503, PMID 2843510, PMID 16738553